One subsystem of Lactobacillus brevis strain TMW 1.2108 (Tjmoutinho/Lactobacillus), a genome-scale metabolic model of Levilactobacillus brevis: 4 reactions and 7 genes.
The model file names no subsystems; reactions are grouped by the subsystem or pathway that their identifiers have in BiGG, VMH, KEGG or MetaCyc, so a group may be only a fragment of its pathway.

1. Palmitoyl-CoA:retinol O-acyltransferase, EC 2.3.1.76
   Palmitoyl-CoA + Retinol <=> CoA + Retinol palmitate  (cytosol)
   Genes: 1580__SBML_DOTwSBML_DOT__peg_._773

2. Acyl-CoA:retinol O-acyltransferase, EC 2.3.1.76
   Retinol + Acyl-CoA <=> CoA + H+ + Retinyl ester  (cytosol)
   Genes: 1580__SBML_DOTwSBML_DOT__peg_._773

3. Retinol:NAD+ oxidoreductase, EC 1.1.1.1, 1.1.1.105
   NAD + Retinol <=> NADH + H+ + Retinal  (cytosol)
   Genes: 1580__SBML_DOTwSBML_DOT__peg_._1118 or 1580__SBML_DOTwSBML_DOT__peg_._1275 or 1580__SBML_DOTwSBML_DOT__peg_._1276 or 1580__SBML_DOTwSBML_DOT__peg_._169 or 1580__SBML_DOTwSBML_DOT__peg_._2543 or 1580__SBML_DOTwSBML_DOT__peg_._320

4. Palmitoyl-CoA:retinol O-acyltransferase, EC 2.3.1.76
   Palmitoyl-CoA + 11-cis-Retinol <=> CoA + 11-cis-Retinyl palmitate  (cytosol)
   Genes: 1580__SBML_DOTwSBML_DOT__peg_._773

Subsystem: Retinol metabolism